butanol and isobutanol biosynthesis (engineered) in an organism or community that the file does not name
Subsystem of B_producta (DriesClose/Validation-PaRMMoSaHN), a genome-scale metabolic model of an organism or community that the file does not name. It holds 22 reactions and 11 genes.

1. pyruvate:thiamin diphosphate acetaldehydetransferase (decarboxylating) (rxn00011_c0), EC 2.2.1.6, 4.1.3.18
   H+ + Pyruvate + TPP => CO2 + 2-Hydroxyethyl-ThPP  (cytosol)
   Genes: OCPOBL_03995 or OCPOBL_27655

2. Ethanol:NAD+ oxidoreductase (rxn00543_c0), EC 1.1.1.1
   NAD + Ethanol <=> H+ + NADH + Acetaldehyde  (cytosol)
   Genes: OCPOBL_15640

3. (2R,3S)-3-methylmalate:NAD+ oxidoreductase (rxn00735_c0), EC 1.1.1.85
   NAD + D-erythro-3-Methylmalate => CO2 + NADH + 2-Oxobutyrate  (cytosol)
   Genes: OCPOBL_03985

4. Glycerol:NAD+ oxidoreductase (rxn00763_c0), EC 1.1.1.1
   NAD + Glycerol <=> H+ + NADH + D-Glyceraldehyde  (cytosol)
   Genes: OCPOBL_05505 or OCPOBL_15640 or OCPOBL_23490

5. Retinol:NAD+ oxidoreductase (rxn01530_c0), EC 1.1.1.1
   NAD + Retinol <=> H+ + NADH + Retinal  (cytosol)
   Genes: OCPOBL_15640

6. Propane-1,3-diol:NAD+ 1-oxidoreductase (rxn01710_c0), EC 1.1.1.1
   H+ + NADH + Propanal <=> NAD + Optal  (cytosol)
   Genes: OCPOBL_06500 or OCPOBL_08295 or OCPOBL_14770 or OCPOBL_15640 or OCPOBL_18875 or OCPOBL_27465

7. Phenylethylalcohol:NAD+ oxidoreductase (rxn01902_c0), EC 1.1.1.1
   NAD + 2-phenylethanol <=> H+ + NADH + alpha-Tolualdehyde  (cytosol)
   Genes: OCPOBL_15640

8. (3S)-3-Methyl-2-oxopentanoate carboxy-lyase (rxn02748_c0), EC 4.1.1.72
   H+ + 3MOP => CO2 + 2-Methylbutanal  (cytosol)

9. 4-Hydroxyphenylethanol:NAD+ oxidoreductase (rxn02996_c0), EC 1.1.1.1
   NAD + Tyrosol <=> H+ + NADH + 4-Hydroxyphenylacetaldehyde  (cytosol)
   Genes: OCPOBL_15640

10. 3-Isopropylmalate:NAD+ oxidoreductase (rxn03062_c0), EC 1.1.1.85
   NAD + 3-Isopropylmalate <=> H+ + NADH + 2-isopropyl-3-oxosuccinate  (cytosol)
   Genes: OCPOBL_03985

11. rxn03282 (rxn03282_c0), EC 1.1.1.1
   NAD + 5beta-Cholestane-3alpha,7alpha,26-triol <=> H+ + NADH + 3alpha,7alpha-Dihydroxy-5beta-cholestan-26-al  (cytosol)
   Genes: OCPOBL_15640

12. 3,4-Dihydroxyphenylethyleneglycol:NAD+ oxidoreductase (rxn03333_c0), EC 1.1.1.1
   NAD + 3,4-Dihydroxyphenylethyleneglycol <=> H+ + NADH + 3,4-Dihydroxymandelaldehyde  (cytosol)
   Genes: OCPOBL_15640

13. 3-Methylbutanol:NAD(P) oxidoreductase (rxn03955_c0), EC 1.1.1.1
   NAD + Isoamyl alcohol <=> H+ + NADH + 3-Methylbutanal  (cytosol)
   Genes: OCPOBL_15640

14. 1-hydroxymethylnaphthalene:NAD+ oxidoreductase (rxn04726_c0), EC 1.1.1.1
   NAD + 1-Naphthalenemethanol <=> H+ + NADH + 1-Naphthaldehyde  (cytosol)
   Genes: OCPOBL_15640

15. (2-naphthyl)methanol:NAD+ oxidoreductase (rxn04736_c0), EC 1.1.1.1
   NAD + (2-Naphthyl)methanol <=> H+ + NADH + 2-Naphthaldehyde  (cytosol)
   Genes: OCPOBL_15640

16. Trichloroethanol:NAD+ oxidoreductase (rxn04908_c0), EC 1.1.1.1
   H+ + NADH + Chloral hydrate => H2O + NAD + Trichloroethanol  (cytosol)
   Genes: OCPOBL_15640

17. 3-isopropylmalate dehydrogenase (rxn11245_c0), EC 1.1.1.85
   NAD + 3-Isopropylmalate => CO2 + NADH + 4MOP  (cytosol)
   Genes: OCPOBL_03985

18. alcophosphamide:NAD+ oxidoreductase (rxn11809_c0), EC 1.1.1.1
   H+ + NADH + Aldophosphamide <=> NAD + Alcophosphamide  (cytosol)
   Genes: OCPOBL_15640

19. 2-phenyl-1,3-propanediol monocarbamate:NAD+ oxidoreductase (rxn11834_c0), EC 1.1.1.1
   NAD + 2-Phenyl-1,3-propanediol monocarbamate <=> H+ + NADH + 3-Carbamoyl-2-phenylpropionaldehyde  (cytosol)
   Genes: OCPOBL_15640

20. 4-hydroxy-5-phenyltetrahydro-1,3-oxazin-2-one:NAD+ oxidoreductase (rxn11838_c0), EC 1.1.1.1
   NAD + 4-Hydroxy-5-phenyltetrahydro-1,3-oxazin-2-one <=> H+ + NADH + 5-Phenyl-1,3-oxazinane-2,4-dione  (cytosol)
   Genes: OCPOBL_15640

21. trans-3-Chloro-2-propene-1-ol:NAD+ oxidoreductase (rxn14054_c0), EC 1.1.1.1
   NAD + trans-3-Chloro-2-propene-1-ol <=> H+ + NADH + 3-Chloroallyl aldehyde  (cytosol)
   Genes: OCPOBL_15640

22. cis-3-Chloro-2-propene-1-ol:NAD+ oxidoreductase (rxn14089_c0), EC 1.1.1.1
   NAD + cis-3-Chloro-2-propene-1-ol <=> H+ + NADH + cis-3-Chloroallyl aldehyde  (cytosol)
   Genes: OCPOBL_15640